One subsystem of AGORA2 Bacillus cereus VD154, a genome-scale metabolic model of Bacillus cereus VD154, version 2.01: 21 reactions and 29 genes.

1. ATP:2-deoxy-5-hydroxymethylcytidine-5-diphosphate phosphotransferase
   2-Deoxy-5-hydroxymethylcytidine-5-diphosphate + ATP ⇌ 2-Deoxy-5-hydroxymethylcytidine-5-triphosphate + ADP  (cytosol)
   Genes: WP_000415883.1

2. Cytosine Deaminase, EC 3.5.4.1
   cytosine + H2O + H+ → Ammonium + uracil  (cytosol)
   Genes: IK5_RS20500
   Rhea 20608; KEGG R00974; MetaNetX MNXR96927

3. Pyrimidine-Nucleoside Phosphorylase (Uracil), EC 2.4.2.2, 2.4.2.3
   phosphate + Uridine ⇌ alpha-D-Ribose 1-phosphate + uracil  (cytosol)
   Genes: IK5_RS18425 or IK5_RS10305 or WP_002179014.1 or WP_001243084.1
   Rhea 24391; KEGG R01876; MetaNetX MNXR103377

4. pyrimidine nucleoside phosphorylase cytosine, EC 2.4.2.2
   cytosine + alpha-D-Ribose 1-phosphate ⇌ Cytidine + phosphate  (cytosol)
   Genes: WP_001243084.1 or IK5_RS10305 or WP_002179014.1 or IK5_RS18425
   MetaNetX MNXR4547

5. Cytidine Deaminase, EC 3.5.4.5
   Cytidine + H2O + H+ → Ammonium + Uridine  (cytosol)
   Genes: (WP_000358533.1 or IK5_RS19525 or IK5_RS10300 or WP_001086284.1) or IK5_RS18920
   Rhea 16072; KEGG R01878; MetaNetX MNXR97039

6. dCTP aminohydrolase (dUMP-forming)
   dCTP + 2 H2O → dUMP + Ammonium + Diphosphate  (cytosol)
   Genes: IK5_RS10300 or WP_001086284.1 or IK5_RS19525 or WP_000358533.1
   MetaNetX MNXR93919

7. 5-Nucleotidase (dUMP), EC 3.1.3.5, 3.1.3.89
   dUMP + H2O → Deoxyuridine + phosphate  (cytosol)
   Genes: IK5_RS18500 or IK5_RS05485
   Rhea 29358; KEGG R02102; MetaNetX MNXR102028

8. NAD dependent dihydoorotic acid dehydrogenase
   (S)-dihydroorotate + NAD+ → H+ + NADH + Orotate  (cytosol)
   Genes: 1053238.3.1855_11.peg or 1053238.3.1856_10.peg

9. Dihydropyrimidinase (5, 6-Dihydrouracil), EC 3.5.2.2
   5,6-dihydrouracil + H2O → N-carbamoyl-beta-alaninate + H+  (cytosol)
   Genes: IK5_RS06925 or IK5_RS02000 or IK5_RS03235 or IK5_RS00665
   Rhea 16124; KEGG R02269; MetaNetX MNXR97432

10. DUTP Diphosphatase, EC 3.6.1.-, 3.6.1.23, 3.6.1.9
   dUTP + H2O → dUMP + H+ + Diphosphate  (cytosol)
   Genes: IK5_RS03145 or IK5_RS12555 or IK5_RS25600 or WP_000796254.1 or WP_001110133.1 or IK5_RS16425
   Rhea 10251; KEGG R02100; MetaNetX MNXR97822

11. 5-Methylcytosine aminohydrolase, EC 3.5.4.1
   5-Methylcytosine + H2O + H+ → Ammonium + Thymine  (cytosol)
   Genes: IK5_RS20500
   MetaNetX MNXR83288

12. 5, 6-Dihydrothymine:NAD+ Oxidoreductase, EC 1.3.1.1
   H+ + NADH + Thymine → 5,6-dihydrothymine + NAD+  (cytosol)
   Genes: WP_001228140.1 or IK5_RS04310
   KEGG R01414; MetaNetX MNXR105323

13. Dihydropyrimidinase (Dihydrothymine), EC 3.5.2.2
   5,6-dihydrothymine + H2O → 3-Ureidoisobutyrate + H+  (cytosol)
   Genes: IK5_RS00665 or IK5_RS02000 or IK5_RS06925 or IK5_RS03235
   MetaNetX MNXR97433

14. 5-Nucleotidase (UMP), EC 3.1.3.5
   H2O + UMP → phosphate + Uridine  (cytosol)
   Genes: IK5_RS05485 or IK5_RS18500
   Rhea 29362; KEGG R00963; MetaNetX MNXR102032

15. 5-Nucleotidase (CMP), EC 3.1.3.5, 3.1.3.91
   CMP + H2O → Cytidine + phosphate  (cytosol)
   Genes: IK5_RS18500 or IK5_RS05485
   Rhea 29370; KEGG R00511; MetaNetX MNXR102034

16. 5-Nucleotidase (dTMP), EC 3.1.3.35, 3.1.3.5, 3.1.3.89
   dTMP + H2O → phosphate + Thymidine  (cytosol)
   Genes: IK5_RS05485 or IK5_RS18500
   Rhea 11083; KEGG R01569; MetaNetX MNXR102035

17. 5, 6-Dihydrouracil:NAD+ Oxidoreductase, EC 1.3.1.1
   5,6-dihydrouracil + NAD+ → H+ + NADH + uracil  (cytosol)
   Genes: IK5_RS04310 or WP_001228140.1
   MetaNetX MNXR5810

18. dCMP deaminase irreversible
   dCMP + H2O + H+ → dUMP + Ammonium  (cytosol)
   Genes: IK5_RS19660

19. Deoxycytidine Deaminase, EC 3.5.4.5
   Deoxycytidine + H2O + H+ → Deoxyuridine + Ammonium  (cytosol)
   Genes: (IK5_RS10300 or WP_001086284.1 or IK5_RS19525 or WP_000358533.1) or IK5_RS18920
   Rhea 13436; KEGG R02485; MetaNetX MNXR97207

20. 5-Nucleotidase (dCMP), EC 3.1.3.5, 3.1.3.89
   dCMP + H2O → Deoxycytidine + phosphate  (cytosol)
   Genes: IK5_RS05485 or IK5_RS18500
   Rhea 29366; KEGG R01664; MetaNetX MNXR102033

21. ATP:Deoxycitidine 5-Phosphotransferase, EC 2.7.1.74
   ATP + Deoxycytidine → ADP + dCMP + H+  (cytosol)
   Genes: WP_001053585.1
   MetaNetX MNXR1459

Genes: WP_000415883.1, IK5_RS20500, WP_000358533.1, IK5_RS19525, IK5_RS10300, WP_001086284.1, IK5_RS18920, IK5_RS19660, 1053238.3.1855_11.peg, 1053238.3.1856_10.peg, IK5_RS06925, IK5_RS02000, IK5_RS03235, IK5_RS00665, IK5_RS03145, IK5_RS12555, IK5_RS25600, WP_000796254.1, WP_001110133.1, IK5_RS16425, IK5_RS18500, IK5_RS05485, WP_001243084.1, IK5_RS10305, WP_002179014.1, IK5_RS18425, IK5_RS04310, WP_001228140.1, WP_001053585.1

Subsystem: Pyrimidine catabolism